Riboflavin metabolism in Francisella tularensis subsp. mediasiatica (strain FSC147)
Subsystem of Path2Models BMID000000140947, a genome-scale metabolic model of Francisella tularensis subsp. mediasiatica (strain FSC147). It holds 10 reactions and 6 genes.
The model assigns no subsystems; reactions are grouped by the KEGG pathway of their KEGG reaction, so a group may be only a fragment of its pathway. Arrows are two-way because the pipeline did not curate directions.

1. ATP:FMN adenylyltransferase (MNXR55426_i), EC 2.7.7.2
   H(+) + ATP + flavin mononucleotide <=> diphosphate(3-) + FAD  (intracellular)
   Genes: FTM_0504

2. GTP 7,8-8,9-dihydrolase (diphosphate-forming) (MNXR2835_i), EC 3.5.4.25
   3 H2O + GTP <=> 2 H(+) + diphosphate(3-) + formate + 2,5-diamino-4-hydroxy-6-(5-phosphonatoribosylamino)pyrimidine(3-)  (intracellular)
   Genes: FTM_0047

3. 2,5-Diamino-6-hydroxy-4-(5-phosphoribosylamino)-pyrimidine 2-aminohydrolase (MNXR1583_i), EC 3.5.4.26
   H(+) + H2O + 2,5-diamino-4-hydroxy-6-(5-phosphonatoribosylamino)pyrimidine(3-) <=> NH4(+) + 5-amino-6-(5-phospho-D-ribosylamino)uracil  (intracellular)
   Genes: FTM_0049

4. 5-amino-6-(5-phosphoribitylamino)uracil:NADP+ 1'-oxidoreductase (MNXR745_i), EC 1.1.1.193
   H(+) + 5-amino-6-(5-phospho-D-ribosylamino)uracil + NADPH <=> 5-amino-6-(5-phospho-D-ribitylamino)uracil + NADP(+)  (intracellular)
   Genes: FTM_0049

5. D-ribulose 5-phosphate formate-lyase (L-3,4-dihydroxybutan-2-one 4-phosphate-forming) (MNXR55201_i), EC 4.1.99.12
   H(+) + 1-deoxy-L-glycero-tetrulose 4-phosphate + formate <=> D-ribulose 5-phosphate(2-)  (intracellular)
   Genes: FTM_0047

6. riboflavin-5-phosphate phosphohydrolase (acid optimum) (MNXR54973_i), EC 3.1.3.-, 3.1.3.2
   H2O + flavin mononucleotide <=> riboflavin + phosphate  (intracellular)
   Genes: FTM_0010

7. ATP:riboflavin 5'-phosphotransferase (MNXR55877_i), EC 2.7.1.26
   H(+) + flavin mononucleotide + ADP <=> riboflavin + ATP  (intracellular)
   Genes: FTM_0504

8. 6,7-Dimethyl-8-(1-D-ribityl)lumazine:6,7-dimethyl-8-(1-D-ribityl)lumazine 2,3-butanediyltransferase (MNXR4584_i), EC 2.5.1.9
   H(+) + riboflavin + 5-amino-6-(D-ribitylamino)uracil <=> H(+) + 2 6,7-dimethyl-8-(1-D-ribityl)lumazine  (intracellular)
   Genes: FTM_0048

9. 5-amino-6-(D-ribitylamino)uracil butanedionetransferase (MNXR55878_i), EC 2.5.1.78, 2.5.1.9
   H(+) + 6,7-dimethyl-8-(1-D-ribityl)lumazine + 2 H2O + phosphate <=> H(+) + 1-deoxy-L-glycero-tetrulose 4-phosphate + 5-amino-6-(D-ribitylamino)uracil  (intracellular)
   Genes: FTM_0046

10. CTP:riboflavin 5'-phosphotransferase (MNXR57281_i), EC 2.7.1.161
   H(+) + CDP + flavin mononucleotide <=> riboflavin + CTP(3-)  (intracellular)
   Genes: FTM_0504

Genes: FTM_0047, FTM_0504, FTM_0010, FTM_0049, FTM_0046, FTM_0048